Microbial metabolism in diverse environments - Staphylococcus aureus subsp. aureus COL (MRSA)
KEGG pathway sac01120
Organism: Staphylococcus aureus subsp. aureus COL (MRSA) (Prokaryotes > Bacteria > Bacilli > Staphylococcus)
Projected from a reference pathway through KEGG orthologs, so not all of it need apply to this organism.
Class: Pathway map

[Pentose phosphate pathway (Pentose phosphate cycle) (module M00004, complete in this genome)]
1) beta-D-Glucose 6-phosphate <=> D-Glucono-1,5-lactone 6-phosphate. beta-D-Glucose 6-phosphate + NADP+ <=> D-Glucono-1,5-lactone 6-phosphate + NADPH + H+ (R02736, EC 1.1.1.363, 1.1.1.49). Catalysed by glucose-6-phosphate 1-dehydrogenase: zwf (SACOL1549). Alternatively: beta-D-Glucose 6-phosphate + NAD+ <=> D-Glucono-1,5-lactone 6-phosphate + NADH + H+ (R10907, EC 1.1.1.363). Catalysed by glucose-6-phosphate 1-dehydrogenase: zwf.
2) D-Glucono-1,5-lactone 6-phosphate <=> 6-Phospho-D-gluconate. D-Glucono-1,5-lactone 6-phosphate + H2O <=> 6-Phospho-D-gluconate (R02035, EC 3.1.1.31). Catalysed by 6-phosphogluconolactonase: SACOL1985.
3) 6-Phospho-D-gluconate <=> D-Ribulose 5-phosphate. 6-Phospho-D-gluconate + NADP+ <=> D-Ribulose 5-phosphate + CO2 + NADPH + H+ (R01528, EC 1.1.1.44). Catalysed by 6-phosphogluconate dehydrogenase: gnd (SACOL1554). Alternatively: 6-Phospho-D-gluconate + NAD+ <=> D-Ribulose 5-phosphate + CO2 + NADH + H+ (R10221, EC 1.1.1.343). Catalysed by 6-phosphogluconate dehydrogenase: gnd.
4) D-Ribulose 5-phosphate <=> D-Xylulose 5-phosphate (R01529, EC 5.1.3.1). Catalysed by ribulose-phosphate 3-epimerase: rpe (SACOL1235).
5) From the product of step 3: D-Ribulose 5-phosphate <=> D-Ribose 5-phosphate. D-Ribose 5-phosphate <=> D-Ribulose 5-phosphate (R01056, EC 5.3.1.6). Catalysed by ribose 5-phosphate isomerase A: rpiA (SACOL2329).
6) D-Ribose 5-phosphate + D-Xylulose 5-phosphate <=> Sedoheptulose 7-phosphate + D-Glyceraldehyde 3-phosphate. Sedoheptulose 7-phosphate + D-Glyceraldehyde 3-phosphate <=> D-Ribose 5-phosphate + D-Xylulose 5-phosphate (R01641, EC 2.2.1.1). Catalysed by transketolase: tkt (SACOL1377).
7) Sedoheptulose 7-phosphate + D-Glyceraldehyde 3-phosphate <=> D-Erythrose 4-phosphate + D-Fructose 6-phosphate (R08575, EC 2.2.1.2). Catalysed by transaldolase: tal (SACOL1831).
8) D-Erythrose 4-phosphate + D-Xylulose 5-phosphate <=> D-Fructose 6-phosphate + D-Glyceraldehyde 3-phosphate. D-Fructose 6-phosphate + D-Glyceraldehyde 3-phosphate <=> D-Erythrose 4-phosphate + D-Xylulose 5-phosphate (R01067, EC 2.2.1.1). Catalysed by transketolase: tkt.
9) D-Fructose 6-phosphate <=> alpha-D-Glucose 6-phosphate. alpha-D-Glucose 6-phosphate <=> D-Fructose 6-phosphate (R13199, EC 5.3.1.9). Catalysed by glucose-6-phosphate isomerase: pgi (SACOL0966).
10) alpha-D-Glucose 6-phosphate <=> beta-D-Glucose 6-phosphate (R02739, EC 5.3.1.9). Catalysed by glucose-6-phosphate isomerase: pgi.

[Formaldehyde assimilation, ribulose monophosphate pathway (module M00345, complete in this genome)]
1) D-Ribulose 5-phosphate + Formaldehyde <=> D-arabino-Hex-3-ulose 6-phosphate (R05338, EC 4.1.2.43). Catalysed by 3-hexulose-6-phosphate synthase: SACOL0617.
2) D-arabino-Hex-3-ulose 6-phosphate <=> D-Fructose 6-phosphate (R05339, EC 5.3.1.27). Catalysed by 6-phospho-3-hexuloisomerase: SACOL0618.
3) D-Fructose 6-phosphate <=> D-Fructose 1,6-bisphosphate. ATP + D-Fructose 6-phosphate <=> ADP + D-Fructose 1,6-bisphosphate (R00756, EC 2.7.1.11). Catalysed by 6-phosphofructokinase 1: pfkA (SACOL1746).
4) D-Fructose 1,6-bisphosphate <=> D-Glyceraldehyde 3-phosphate. D-Fructose 1,6-bisphosphate <=> Glycerone phosphate + D-Glyceraldehyde 3-phosphate (R01068, EC 4.1.2.13). Catalysed by fructose-bisphosphate aldolase, class I: fdaB (SACOL2622); fructose-bisphosphate aldolase, class II: fbaA (SACOL2117).

[Phosphate acetyltransferase-acetate kinase pathway, acetyl-CoA => acetate (module M00579, complete in this genome)]
1) Acetyl-CoA <=> Acetyl phosphate. Acetyl-CoA + Orthophosphate <=> CoA + Acetyl phosphate (R00230, EC 2.3.1.8). Catalysed by phosphate acetyltransferase: pta (SACOL0634).
2) Acetyl phosphate <=> Acetate. ATP + Acetate <=> ADP + Acetyl phosphate (R00315, EC 2.7.2.1). Catalysed by acetate kinase: ackA (SACOL1760).

[Reductive pentose phosphate cycle (Calvin cycle) (module M00165, partly present)]
1) CO2 + D-Ribulose 1,5-bisphosphate <=> 3-Phospho-D-glycerate. Reaction R00024. No gene is listed for this step.
2) 3-Phospho-D-glycerate <=> 3-Phospho-D-glyceroyl phosphate. ATP + 3-Phospho-D-glycerate <=> ADP + 3-Phospho-D-glyceroyl phosphate (R01512, EC 2.7.2.3). Catalysed by phosphoglycerate kinase: pgk (SACOL0839).
3) 3-Phospho-D-glyceroyl phosphate <=> D-Glyceraldehyde 3-phosphate. D-Glyceraldehyde 3-phosphate + Orthophosphate + NAD+ <=> 3-Phospho-D-glyceroyl phosphate + NADH + H+ (R01061, EC 1.2.1.12, 1.2.1.59). Catalysed by glyceraldehyde 3-phosphate dehydrogenase (phosphorylating): gapA1 (SACOL0838); glyceraldehyde-3-phosphate dehydrogenase (NAD(P)+) (phosphorylating): gapA2 (SACOL1734). Alternatively: D-Glyceraldehyde 3-phosphate + Orthophosphate + NADP+ <=> 3-Phospho-D-glyceroyl phosphate + NADPH + H+ (R01063, EC 1.2.1.59). Catalysed by glyceraldehyde-3-phosphate dehydrogenase (NAD(P)+) (phosphorylating): gapA2.
4) D-Glyceraldehyde 3-phosphate <=> Glycerone phosphate (R01015, EC 5.3.1.1). Catalysed by triosephosphate isomerase (TIM): tpiA (SACOL0840).
5) D-Glyceraldehyde 3-phosphate + Glycerone phosphate <=> D-Fructose 1,6-bisphosphate. Reaction R01068 (fdaB, fbaA), as in step 4 of module M00345.
6) D-Fructose 1,6-bisphosphate <=> D-Fructose 6-phosphate. D-Fructose 1,6-bisphosphate + H2O <=> D-Fructose 6-phosphate + Orthophosphate (R00762, EC 3.1.3.11). Catalysed by fructose-1,6-bisphosphatase III: SACOL2527.
7) D-Fructose 6-phosphate + D-Glyceraldehyde 3-phosphate <=> D-Erythrose 4-phosphate + D-Xylulose 5-phosphate. Reaction R01067 (tkt), as in step 8 of module M00004.
8) D-Erythrose 4-phosphate + Glycerone phosphate <=> Sedoheptulose 1,7-bisphosphate. Sedoheptulose 1,7-bisphosphate <=> Glycerone phosphate + D-Erythrose 4-phosphate (R01829, EC 4.1.2.13). Catalysed by fructose-bisphosphate aldolase, class I: fdaB; fructose-bisphosphate aldolase, class II: fbaA.
9) From the product of step 7: D-Erythrose 4-phosphate + D-Fructose 6-phosphate <=> Sedoheptulose 7-phosphate + D-Glyceraldehyde 3-phosphate. Reaction R08575 (tal), as in step 7 of module M00004.
10) From the product of step 8: Sedoheptulose 1,7-bisphosphate <=> Sedoheptulose 7-phosphate. Reaction R01845. No gene is listed for this step.
11) Sedoheptulose 7-phosphate + D-Glyceraldehyde 3-phosphate <=> D-Ribose 5-phosphate + D-Xylulose 5-phosphate. Reaction R01641 (tkt), as in step 6 of module M00004.
12) D-Ribose 5-phosphate <=> D-Ribulose 5-phosphate. Reaction R01056 (rpiA), as in step 5 of module M00004.
13) From the product of step 11: D-Xylulose 5-phosphate <=> D-Ribulose 5-phosphate. Reaction R01529 (rpe), as in step 4 of module M00004.
14) D-Ribulose 5-phosphate <=> D-Ribulose 1,5-bisphosphate. Reaction R01523. No gene is listed for this step.

[Reductive citrate cycle (Arnon-Buchanan cycle) (module M00173, partly present)]
1) Acetyl-CoA <=> Pyruvate. 2 Reduced ferredoxin + Acetyl-CoA + CO2 + 2 H+ <=> 2 Oxidized ferredoxin + Pyruvate + CoA (R01196, EC 1.2.7.11). Catalysed by 2-oxoglutarate/2-oxoacid ferredoxin oxidoreductase subunit alpha: SACOL1308; 2-oxoglutarate/2-oxoacid ferredoxin oxidoreductase subunit beta: SACOL1309.
2) Pyruvate <=> Phosphoenolpyruvate. Reaction R00199 or R00206. No gene is listed for this step.
3) Phosphoenolpyruvate <=> Oxaloacetate. Reaction R00345. No gene is listed for this step.
- Alternative to steps 2-3: Pyruvate <=> Oxaloacetate. ATP + Pyruvate + HCO3- <=> ADP + Orthophosphate + Oxaloacetate (R00344, EC 6.4.1.1). Catalysed by pyruvate carboxylase: pyc (SACOL1123).
4) Oxaloacetate <=> (S)-Malate. Reaction R00342. No gene is listed for this step.
5) (S)-Malate <=> Fumarate. (S)-Malate <=> Fumarate + H2O (R01082, EC 4.2.1.2). Catalysed by fumarate hydratase, class II: fumC (SACOL1908).
6) Fumarate <=> Succinate. Quinone + Succinate <=> Hydroquinone + Fumarate (R02164, EC 1.3.5.1). Catalysed by succinate dehydrogenase flavoprotein subunit: sdhA (SACOL1159); succinate dehydrogenase iron-sulfur subunit: sdhB (SACOL1160); succinate dehydrogenase cytochrome b subunit: sdhC (SACOL1158).
7) Succinate <=> Succinyl-CoA. ATP + Succinate + CoA <=> ADP + Orthophosphate + Succinyl-CoA (R00405, EC 6.2.1.5). Catalysed by succinyl-CoA synthetase alpha subunit: sucD (SACOL1263); succinyl-CoA synthetase beta subunit: sucC (SACOL1262).
8) Succinyl-CoA <=> 2-Oxoglutarate. 2 Reduced ferredoxin + Succinyl-CoA + CO2 + 2 H+ <=> 2 Oxidized ferredoxin + 2-Oxoglutarate + CoA (R01197, EC 1.2.7.11, 1.2.7.3). Catalysed by 2-oxoglutarate/2-oxoacid ferredoxin oxidoreductase subunit alpha: SACOL1308; 2-oxoglutarate/2-oxoacid ferredoxin oxidoreductase subunit beta: SACOL1309.
9) 2-Oxoglutarate <=> Isocitrate. Isocitrate + NADP+ <=> 2-Oxoglutarate + CO2 + NADPH + H+ (R00267, EC 1.1.1.42). Catalysed by isocitrate dehydrogenase: icd (SACOL1741).
10) Isocitrate <=> cis-Aconitate. Isocitrate <=> cis-Aconitate + H2O (R01900, EC 4.2.1.3). Catalysed by aconitate hydratase: acnA (SACOL1385).
11) cis-Aconitate <=> Citrate. Citrate <=> cis-Aconitate + H2O (R01325, EC 4.2.1.3). Catalysed by aconitate hydratase: acnA.
12) Citrate <=> (3S)-Citryl-CoA. Reaction R01322. No gene is listed for this step.
13) (3S)-Citryl-CoA <=> Oxaloacetate + Acetyl-CoA. Reaction R00354. No gene is listed for this step.

[Assimilatory nitrate reduction, nitrate => ammonia (module M00531, partly present)]
1) Nitrate <=> Nitrite. Nitrite + Acceptor + H2O <=> Nitrate + Reduced acceptor (R00798, EC 1.7.99.-). Catalysed by nitrate reductase / nitrite oxidoreductase, alpha subunit: narG (SACOL2395); nitrate reductase / nitrite oxidoreductase, beta subunit: narH (SACOL2394); nitrate reductase gamma subunit: narI (SACOL2392).
2) Nitrite <=> Ammonia. Ammonia + 3 NAD+ + 2 H2O <=> Nitrite + 3 NADH + 3 H+ (R00787, EC 1.7.1.4). Catalysed by nitrite reductase [NAD(P)H] small subunit: nirD (SACOL2397); nitrite reductase [NAD(P)H] large subunit: nirB (SACOL2398). Alternatively: Ammonia + 3 NADP+ + 2 H2O <=> Nitrite + 3 NADPH + 3 H+ (R00789, EC 1.7.1.4). Catalysed by nitrite reductase [NAD(P)H] small subunit: nirD; nitrite reductase [NAD(P)H] large subunit: nirB.

[Further reactions]
- Acetyl-CoA <=> Malonyl-CoA. ATP + Acetyl-CoA + HCO3- <=> ADP + Orthophosphate + Malonyl-CoA (R00742, EC 6.4.1.2). Catalysed by acetyl-CoA carboxylase, biotin carboxylase subunit: accC (SACOL1571), SACOL1661; acetyl-CoA carboxylase carboxyl transferase subunit alpha: accA (SACOL1747); acetyl-CoA carboxylase carboxyl transferase subunit beta: accD (SACOL1748); acetyl-CoA carboxylase biotin carboxyl carrier protein: accB (SACOL1572), SACOL1662.
- Propenoyl-CoA <=> Propanoyl-CoA. Propanoyl-CoA + NADP+ <=> Propenoyl-CoA + NADPH + H+ (R00919, EC 1.3.1.-). Catalysed by acrylyl-CoA reductase (NADPH): SACOL2367.
- (S)-3-Hydroxybutanoyl-CoA <=> Acetoacetyl-CoA. (S)-3-Hydroxybutanoyl-CoA + NAD+ <=> Acetoacetyl-CoA + NADH + H+ (R01975, EC 1.1.1.35). Catalysed by 3-hydroxyacyl-CoA dehydrogenase: SACOL0212.
- Acetoacetyl-CoA <=> Acetyl-CoA. 2 Acetyl-CoA <=> CoA + Acetoacetyl-CoA (R00238, EC 2.3.1.16, 2.3.1.9). Catalysed by acetyl-CoA C-acetyltransferase: SACOL0426, atoB (SACOL0622); acetyl-CoA acyltransferase: SACOL0211.
- Catechol <=> 2-Hydroxymuconate semialdehyde. Catechol + Oxygen <=> 2-Hydroxymuconate semialdehyde (R00816, EC 1.13.11.2). Catalysed by catechol 2,3-dioxygenase: SACOL1207, SACOL2533.
- 2-Hydroxymuconate <=> gamma-Oxalocrotonate (R03966, EC 5.3.2.6). Catalysed by 4-oxalocrotonate tautomerase: dmpI (SACOL1399).
- Acetaldehyde <=> Acetyl-CoA. Acetaldehyde + CoA + NAD+ <=> Acetyl-CoA + NADH + H+ (R00228, EC 1.2.1.10). Catalysed by acetaldehyde dehydrogenase / alcohol dehydrogenase: SACOL0135.
- 4-Methylcatechol <=> 2-Hydroxy-5-methyl-cis,cis-muconic semialdehyde. 4-Methylcatechol + Oxygen <=> 2-Hydroxy-5-methyl-cis,cis-muconic semialdehyde (R05295, EC 1.13.11.2). Catalysed by catechol 2,3-dioxygenase: SACOL1207, SACOL2533.
- 2-Hydroxy-5-methyl-cis,cis-muconate <=> 2-Oxo-5-methyl-cis-muconate (R05389, EC 5.3.2.6). Catalysed by 4-oxalocrotonate tautomerase: dmpI.
- Oxaloacetate + Acetyl-CoA <=> Citrate. Citrate + CoA <=> Acetyl-CoA + H2O + Oxaloacetate (R00351, EC 2.3.3.1, 2.3.3.5). Catalysed by citrate synthase: gltA (SACOL1742).
- Isocitrate <=> Oxalosuccinate. Isocitrate + NADP+ <=> Oxalosuccinate + NADPH + H+ (R01899, EC 1.1.1.42). Catalysed by isocitrate dehydrogenase: icd.
- Oxalosuccinate <=> 2-Oxoglutarate. Oxalosuccinate <=> 2-Oxoglutarate + CO2 (R00268, EC 1.1.1.42). Catalysed by isocitrate dehydrogenase: icd.
- 2-Oxoglutarate <=> L-Glutamate. L-Glutamate + NADP+ + H2O <=> 2-Oxoglutarate + Ammonia + NADPH + H+ (R00248, EC 1.4.1.13). Catalysed by glutamate synthase (NADPH) large chain: gltB (SACOL0514); glutamate synthase (NADPH) small chain: gltD (SACOL0515).
- Glutaryl-CoA <=> Crotonoyl-CoA. Glutaryl-CoA + Electron-transferring flavoprotein <=> Crotonoyl-CoA + Reduced electron-transferring flavoprotein + CO2 (R02488, EC 1.3.8.6). Catalysed by glutaryl-CoA dehydrogenase: SACOL0213.
- Glycine <=> L-Serine. 5,10-Methylenetetrahydrofolate + Glycine + H2O <=> Tetrahydrofolate + L-Serine (R00945, EC 2.1.2.1). Catalysed by glycine hydroxymethyltransferase: glyA (SACOL2105).
- Hydroxypyruvate <=> D-Glycerate. D-Glycerate + NAD+ <=> Hydroxypyruvate + NADH + H+ (R01388, EC 1.1.1.26). Catalysed by glyoxylate reductase: SACOL0932.
- D-Glycerate <=> 2-Phospho-D-glycerate. D-Glycerate + ATP <=> 2-Phospho-D-glycerate + ADP (R08572, EC 2.7.1.165). Catalysed by glycerate 2-kinase: SACOL0805, SACOL2435.
- 2-Phospho-D-glycerate <=> Phosphoenolpyruvate. 2-Phospho-D-glycerate <=> Phosphoenolpyruvate + H2O (R00658, EC 4.2.1.11). Catalysed by enolase 1/2/3: eno (SACOL0842).
- 3-Oxoadipyl-CoA <=> Succinyl-CoA. Succinyl-CoA + Acetyl-CoA <=> CoA + 3-Oxoadipyl-CoA (R00829, EC 2.3.1.16). Catalysed by acetyl-CoA acyltransferase: SACOL0211.
- Acetate <=> Acetyl-CoA. ATP + Acetate + CoA <=> AMP + Diphosphate + Acetyl-CoA (R00235, EC 6.2.1.1). Catalysed by acetyl-CoA synthetase: acs (SACOL1783), SACOL2624.
- Formate + Tetrahydrofolate <=> 10-Formyltetrahydrofolate. Tetrahydrofolate + Formate + ATP <=> ADP + Orthophosphate + 10-Formyltetrahydrofolate (R00943, EC 6.3.4.3). Catalysed by formate--tetrahydrofolate ligase: fhs (SACOL1782).
- 10-Formyltetrahydrofolate <=> 5,10-Methenyltetrahydrofolate. 5,10-Methenyltetrahydrofolate + H2O <=> 10-Formyltetrahydrofolate + H+ (R01655, EC 3.5.4.9). Catalysed by methylenetetrahydrofolate dehydrogenase (NADP+) / methenyltetrahydrofolate cyclohydrolase: folD (SACOL1072).
- 5,10-Methenyltetrahydrofolate <=> 5,10-Methylenetetrahydrofolate. 5,10-Methylenetetrahydrofolate + NADP+ <=> 5,10-Methenyltetrahydrofolate + NADPH (R01220, EC 1.5.1.5). Catalysed by methylenetetrahydrofolate dehydrogenase (NADP+) / methenyltetrahydrofolate cyclohydrolase: folD.
- 5,10-Methylenetetrahydrofolate <=> 5-Methyltetrahydrofolate. 5-Methyltetrahydrofolate + NAD+ <=> 5,10-Methylenetetrahydrofolate + NADH + H+ (R07168, EC 1.5.1.54). Catalysed by methionine synthase / methylenetetrahydrofolate reductase (NADH): SACOL0429.
- L-Aspartate <=> 4-Phospho-L-aspartate. ATP + L-Aspartate <=> ADP + 4-Phospho-L-aspartate (R00480, EC 2.7.2.4). Catalysed by aspartate kinase: SACOL1360, lysC (SACOL1428).
- 4-Phospho-L-aspartate <=> L-Aspartate 4-semialdehyde. L-Aspartate 4-semialdehyde + Orthophosphate + NADP+ <=> 4-Phospho-L-aspartate + NADPH + H+ (R02291, EC 1.2.1.11). Catalysed by aspartate-semialdehyde dehydrogenase: asd (SACOL1429).
- Ascorbate <=> L-Ascorbate 6-phosphate. Protein N(pi)-phospho-L-histidine + Ascorbate <=> Protein histidine + L-Ascorbate 6-phosphate (R07671, EC 2.7.1.194). Catalysed by ascorbate PTS system EIIA or EIIAB component: SACOL0402; ascorbate PTS system EIIB component: SACOL0401; ascorbate PTS system EIIC component: SACOL0400.
- Oxaloacetate <=> Phosphoenolpyruvate. ATP + Oxaloacetate <=> ADP + Phosphoenolpyruvate + CO2 (R00341, EC 4.1.1.49). Catalysed by phosphoenolpyruvate carboxykinase (ATP): pckA (SACOL1838).
- Sulfite <=> Hydrogen sulfide. Hydrogen sulfide + 3 NADP+ + 3 H2O <=> Sulfite + 3 NADPH + 3 H+ (R00858, EC 1.8.1.2). Catalysed by sulfite reductase (NADPH) flavoprotein alpha-component: cysJ (SACOL2639).
- Nitrate <=> Nitrite. Nitrate + Hydroquinone <=> Nitrite + Quinone + H2O (R09497, EC 1.7.5.1). Catalysed by nitrate reductase / nitrite oxidoreductase, alpha subunit: narG; nitrate reductase / nitrite oxidoreductase, beta subunit: narH; nitrate reductase gamma subunit: narI.
- Thiosulfate <=> Tetrathionate. 2 Thiosulfate + Decylubiquinone <=> Tetrathionate + Decylubiquinol (R07177, EC 1.8.5.2). Catalysed by thiosulfate dehydrogenase (quinone) large subunit: SACOL0767.
- (Z)-But-2-ene-1,2,3-tricarboxylate <=> (2S,3R)-3-Hydroxybutane-1,2,3-tricarboxylate. (2S,3R)-3-Hydroxybutane-1,2,3-tricarboxylate <=> (Z)-But-2-ene-1,2,3-tricarboxylate + H2O (R04425, EC 4.2.1.99). Catalysed by aconitate hydratase A / 2-methylisocitrate dehydratase: acnA.
- (S)-Malate <=> Oxaloacetate. (S)-Malate + Quinone <=> Oxaloacetate + Hydroquinone (R00361, EC 1.1.5.4). Catalysed by malate dehydrogenase (quinone): mqo1 (SACOL2362), mqo2 (SACOL2623).
- Acetaldehyde <=> Acetate. Acetaldehyde + NAD+ + H2O <=> Acetate + NADH + H+ (R00710, EC 1.2.1.3). Catalysed by aldehyde dehydrogenase (NAD+): aldA1 (SACOL0154), SACOL2114.
- Glycolate <=> Glyoxylate. Glycolate + NAD+ <=> Glyoxylate + NADH + H+ (R00717, EC 1.1.1.26). Catalysed by glyoxylate reductase: SACOL0932.
- Pyruvate <=> Phosphoenolpyruvate. ATP + Pyruvate <=> ADP + Phosphoenolpyruvate (R00200, EC 2.7.1.40). Catalysed by pyruvate kinase: pyk (SACOL1745).
- Pyruvate <=> Acetyl-CoA. Pyruvate + CoA + NAD+ <=> Acetyl-CoA + CO2 + NADH + H+ (R00209, EC 1.2.1.104). Catalysed by pyruvate dehydrogenase E1 component subunit alpha: pdhA (SACOL1102); pyruvate dehydrogenase E1 component subunit beta: pdhB (SACOL1103); dihydrolipoyl dehydrogenase: pdhD (SACOL1105), lpdA (SACOL1563); pyruvate dehydrogenase E2 component (dihydrolipoyllysine-residue acetyltransferase): pdhC (SACOL1104).
- Pyruvate <=> Acetyl-CoA. Acetyl-CoA + Formate <=> CoA + Pyruvate (R00212, EC 2.3.1.54). Catalysed by formate C-acetyltransferase: pflB (SACOL0204).
- L-Glutamate <=> L-Glutamine. 2 L-Glutamate + NADP+ <=> L-Glutamine + 2-Oxoglutarate + NADPH + H+ (R00114, EC 1.4.1.13). Catalysed by glutamate synthase (NADPH) large chain: gltB; glutamate synthase (NADPH) small chain: gltD.
- L-Glutamate <=> 2-Oxoglutarate. L-Glutamate + NAD+ + H2O <=> 2-Oxoglutarate + Ammonia + NADH + H+ (R00243, EC 1.4.1.2). Catalysed by glutamate dehydrogenase: gluD (SACOL0961).
- 2-Oxoglutarate <=> Succinyl-CoA. 2-Oxoglutarate + CoA + NAD+ <=> Succinyl-CoA + CO2 + NADH + H+ (R08549, EC 1.2.1.105). Catalysed by 2-oxoglutarate dehydrogenase E1 component: sucA (SACOL1449); dihydrolipoyl dehydrogenase: pdhD, lpdA; 2-oxoglutarate dehydrogenase E2 component (dihydrolipoamide succinyltransferase): sucB (SACOL1448).
- 4-Aminobutanoate <=> Succinate semialdehyde. 4-Aminobutanoate + 2-Oxoglutarate <=> Succinate semialdehyde + L-Glutamate (R01648, EC 2.6.1.19). Catalysed by 4-aminobutyrate aminotransferase: SACOL2620.
- L-Glutamyl-tRNA(Glu) <=> (S)-4-Amino-5-oxopentanoate. L-Glutamyl-tRNA(Glu) + NADPH + H+ <=> (S)-4-Amino-5-oxopentanoate + tRNA(Glu) + NADP+ (R04109, EC 1.2.1.70). Catalysed by glutamyl-tRNA reductase: hemA (SACOL1719).
- (S)-4-Amino-5-oxopentanoate <=> 5-Aminolevulinate. 5-Aminolevulinate <=> (S)-4-Amino-5-oxopentanoate (R02272, EC 5.4.3.8). Catalysed by glutamate-1-semialdehyde 2,1-aminomutase: hemL1 (SACOL1714), hemL2 (SACOL1922).
- 5-Aminolevulinate <=> Porphobilinogen. 2 5-Aminolevulinate <=> Porphobilinogen + 2 H2O (R00036, EC 4.2.1.24). Catalysed by porphobilinogen synthase: hemB (SACOL1715).
- Porphobilinogen <=> Hydroxymethylbilane. 4 Porphobilinogen + H2O <=> Hydroxymethylbilane + 4 Ammonia (R00084, EC 2.5.1.61). Catalysed by hydroxymethylbilane synthase: hemC (SACOL1717).
- Hydroxymethylbilane <=> Uroporphyrinogen III. Hydroxymethylbilane <=> Uroporphyrinogen III + H2O (R03165, EC 4.2.1.75). Catalysed by uroporphyrinogen-III synthase: hemD (SACOL1716).
- Uroporphyrinogen III <=> Precorrin 2. 2 S-Adenosyl-L-methionine + Uroporphyrinogen III <=> 2 S-Adenosyl-L-homocysteine + Precorrin 2 (R03194, EC 2.1.1.107). Catalysed by uroporphyrin-III C-methyltransferase: SACOL2396.
- 3-Phospho-D-glycerate <=> 3-Phosphonooxypyruvate. 3-Phospho-D-glycerate + NAD+ <=> 3-Phosphonooxypyruvate + NADH + H+ (R01513, EC 1.1.1.95). Catalysed by D-3-phosphoglycerate dehydrogenase / 2-oxoglutarate reductase: serA (SACOL1773).
- D-Ribose 5-phosphate <=> 5-Phospho-alpha-D-ribose 1-diphosphate. ATP + D-Ribose 5-phosphate <=> AMP + 5-Phospho-alpha-D-ribose 1-diphosphate (R01049, EC 2.7.6.1). Catalysed by ribose-phosphate pyrophosphokinase: prsA (SACOL0544).
- D-Lysine <=> 6-Amino-2-oxohexanoate. D-Lysine + 2-Oxo acid <=> 6-Amino-2-oxohexanoate + D-Amino acid (R02851, EC 2.6.1.21). Catalysed by D-alanine transaminase: dat (SACOL1800).
- L-Serine <=> O-Acetyl-L-serine. L-Serine + Acetyl-CoA <=> O-Acetyl-L-serine + CoA (R00586, EC 2.3.1.30). Catalysed by serine O-acetyltransferase: cysE (SACOL0575).
- Hydrogen sulfide + O-Acetyl-L-serine <=> Acetate + L-Cysteine. O-Acetyl-L-serine + Hydrogen sulfide <=> L-Cysteine + Acetate (R00897, EC 2.5.1.47). Catalysed by cysteine synthase: cysK (SACOL0557).
- L-Serine <=> 5,10-Methylenetetrahydromethanopterin. L-Serine + 5,6,7,8-Tetrahydromethanopterin <=> 5,10-Methylenetetrahydromethanopterin + Glycine + H2O (R09099, EC 2.1.2.1). Catalysed by glycine hydroxymethyltransferase: glyA.
- 2-Phospho-D-glycerate <=> 3-Phospho-D-glycerate (R01518, EC 5.4.2.11, 5.4.2.12). Catalysed by 2,3-bisphosphoglycerate-dependent phosphoglycerate mutase: SACOL0447, gpm (SACOL2415); 2,3-bisphosphoglycerate-independent phosphoglycerate mutase: pgm (SACOL0841).
- alpha-D-Glucose 6-phosphate <=> beta-D-Fructose 6-phosphate (R02740, EC 5.3.1.9). Catalysed by glucose-6-phosphate isomerase: pgi.
- Formate <=> CO2. Formate + NAD+ <=> H+ + CO2 + NADH (R00519, EC 1.17.1.9). Catalysed by formate dehydrogenase: SACOL0162; formate dehydrogenase major subunit: SACOL2301.
- 2,3-Dihydroxytoluene <=> 2-Hydroxy-6-keto-2,4-heptadienoate. 2,3-Dihydroxytoluene + Oxygen <=> 2-Hydroxy-6-keto-2,4-heptadienoate (R04089, EC 1.13.11.2). Catalysed by catechol 2,3-dioxygenase: SACOL1207, SACOL2533.
- D-Gluconic acid <=> 6-Phospho-D-gluconate. ATP + D-Gluconic acid <=> ADP + 6-Phospho-D-gluconate (R01737, EC 2.7.1.12). Catalysed by gluconokinase: gntK (SACOL2515).
- L-Aspartate 4-semialdehyde <=> (2S,4S)-4-Hydroxy-2,3,4,5-tetrahydrodipicolinate. L-Aspartate 4-semialdehyde + Pyruvate <=> (2S,4S)-4-Hydroxy-2,3,4,5-tetrahydrodipicolinate + H2O (R10147, EC 4.3.3.7). Catalysed by 4-hydroxy-tetrahydrodipicolinate synthase: dapA (SACOL1430).
- 3-Hydroxypimeloyl-CoA <=> 3-Oxopimeloyl-CoA. 3-Hydroxypimeloyl-CoA + NAD+ <=> 3-Oxopimeloyl-CoA + NADH + H+ (R05305, EC 1.1.1.35). Catalysed by 3-hydroxyacyl-CoA dehydrogenase: SACOL0212.
- 3-Oxopimeloyl-CoA <=> Glutaryl-CoA. 3-Oxopimeloyl-CoA + CoA <=> Glutaryl-CoA + Acetyl-CoA (R05586, EC 2.3.1.16). Catalysed by acetyl-CoA acyltransferase: SACOL0211.
- Urea <=> HCO3- + Ammonia. Urea + 2 H2O <=> HCO3- + 2 Ammonia (R13420, EC 3.5.1.5). Catalysed by urease subunit alpha: ureC (SACOL2282); urease subunit beta: ureB (SACOL2281); urease subunit gamma: ureA (SACOL2280).
- Ammonia <=> L-Glutamine. ATP + L-Glutamate + Ammonia <=> ADP + Orthophosphate + L-Glutamine (R00253, EC 6.3.1.2). Catalysed by glutamine synthetase: femC (SACOL1329).
- 3'-Phosphoadenylyl sulfate <=> Adenylyl sulfate. 3'-Phosphoadenylyl sulfate + H2O <=> Adenylyl sulfate + Orthophosphate (R00508, EC 3.1.3.7). Catalysed by bifunctional oligoribonuclease and PAP phosphatase NrnA: SACOL1751.
- O-Succinyl-L-homoserine + Hydrogen sulfide <=> L-Homocysteine + Succinate (R01288, EC 2.5.1.48). Catalysed by cystathionine gamma-synthase: SACOL0431.
- Hydrogen sulfide <=> Polysulfide. n Hydrogen sulfide + n Quinone <=> Polysulfide + n Hydroquinone (R10152, EC 1.8.5.4). Catalysed by sulfide:quinone oxidoreductase: SACOL0065.
- Carbamoyl phosphate <=> Ammonia + CO2. ATP + Ammonia + HCO3- <=> ADP + Carbamoyl phosphate + H2O (R00150, EC 2.7.2.2). Catalysed by carbamate kinase: arcC1 (SACOL1182), arcC2 (SACOL2654).
- D-Glucose 1-phosphate <=> UDP-glucose. UTP + D-Glucose 1-phosphate <=> Diphosphate + UDP-glucose (R00289, EC 2.7.7.9). Catalysed by UTP--glucose-1-phosphate uridylyltransferase: galU (SACOL2508).
- (R)-Lactate <=> Pyruvate. (R)-Lactate + NAD+ <=> Pyruvate + NADH + H+ (R00704, EC 1.1.1.28). Catalysed by D-lactate dehydrogenase: SACOL2535, SACOL2574.
- Ethanol <=> Acetaldehyde. Ethanol + NAD+ <=> Acetaldehyde + NADH + H+ (R00754, EC 1.1.1.1). Catalysed by acetaldehyde dehydrogenase / alcohol dehydrogenase: SACOL0135; alcohol dehydrogenase, propanol-preferring: SACOL0660.
- D-Fructose 1-phosphate <=> Glycerone phosphate. D-Fructose 1-phosphate <=> Glycerone phosphate + D-Glyceraldehyde (R02568, EC 4.1.2.13). Catalysed by fructose-bisphosphate aldolase, class I: fdaB; fructose-bisphosphate aldolase, class II: fbaA.
- alpha-D-Glucose <=> beta-D-Glucose (R01602, EC 5.1.3.3). Catalysed by aldose 1-epimerase: galM (SACOL2332).
- beta-D-Glucose <=> beta-D-Glucose 6-phosphate. ATP + beta-D-Glucose <=> ADP + beta-D-Glucose 6-phosphate (R01600, EC 2.7.1.2). Catalysed by glucokinase: glk (SACOL1604).
- alpha-D-Glucose <=> alpha-D-Glucose 6-phosphate. ATP + alpha-D-Glucose <=> ADP + alpha-D-Glucose 6-phosphate (R01786, EC 2.7.1.2). Catalysed by glucokinase: glk.
- D-Glucose 1-phosphate <=> alpha-D-Glucose 6-phosphate (R00959, EC 5.4.2.2). Catalysed by phosphoglucomutase: SACOL2501.
- Butanal <=> Butanoyl-CoA. Butanal + CoA + NAD+ <=> Butanoyl-CoA + NADH + H+ (R01172, EC 1.2.1.10). Catalysed by acetaldehyde dehydrogenase / alcohol dehydrogenase: SACOL0135.
- Benzoyl phosphate <=> Benzoate. Benzoyl phosphate + H2O <=> Benzoate + Orthophosphate (R01421, EC 3.6.1.7). Catalysed by acylphosphatase: SACOL1439.
- L-Homoserine <=> O-Phospho-L-homoserine. ATP + L-Homoserine <=> ADP + O-Phospho-L-homoserine (R01771, EC 2.7.1.39). Catalysed by homoserine kinase: thrB (SACOL1364).
- O-Phospho-L-homoserine <=> L-Threonine. O-Phospho-L-homoserine + H2O <=> L-Threonine + Orthophosphate (R01466, EC 4.2.3.1). Catalysed by threonine synthase: thrC (SACOL1363).
- L-Threonine <=> Glycine. L-Threonine <=> Glycine + Acetaldehyde (R00751, EC 4.1.2.48). Catalysed by threonine aldolase: SACOL1349.
- L-Homoserine <=> L-Aspartate 4-semialdehyde. L-Homoserine + NAD+ <=> L-Aspartate 4-semialdehyde + NADH + H+ (R01773, EC 1.1.1.3). Catalysed by homoserine dehydrogenase: hom (SACOL1362).
- L-Homoserine <=> L-Aspartate 4-semialdehyde. L-Homoserine + NADP+ <=> L-Aspartate 4-semialdehyde + NADPH + H+ (R01775, EC 1.1.1.3). Catalysed by homoserine dehydrogenase: hom.
- L-Homoserine <=> O-Succinyl-L-homoserine. Succinyl-CoA + L-Homoserine <=> CoA + O-Succinyl-L-homoserine (R01777, EC 2.3.1.46). Catalysed by homoserine O-acetyltransferase/O-succinyltransferase: SACOL0012.
- (S)-Lactate <=> Pyruvate. (S)-Lactate + NAD+ <=> Pyruvate + NADH + H+ (R00703, EC 1.1.1.27). Catalysed by L-lactate dehydrogenase: ldh1 (SACOL0222), ldh2 (SACOL2618).
- N-Succinyl-LL-2,6-diaminoheptanedioate <=> LL-2,6-Diaminoheptanedioate. N-Succinyl-LL-2,6-diaminoheptanedioate + H2O <=> Succinate + LL-2,6-Diaminoheptanedioate (R02734, EC 3.5.1.18). Catalysed by succinyl-diaminopimelate desuccinylase: SACOL1801.
- meso-2,6-Diaminoheptanedioate <=> L-Lysine. meso-2,6-Diaminoheptanedioate <=> L-Lysine + CO2 (R00451, EC 4.1.1.20). Catalysed by diaminopimelate decarboxylase: lysA (SACOL1435).
- 7-Methyl-3-oxo-6-octenoyl-CoA <=> 5-Methylhex-4-enoyl-CoA + Acetyl-CoA. 7-Methyl-3-oxo-6-octenoyl-CoA + CoA <=> 5-Methylhex-4-enoyl-CoA + Acetyl-CoA (R08091, EC 2.3.1.16). Catalysed by acetyl-CoA acyltransferase: SACOL0211.
- 5-Methyl-3-oxo-4-hexenoyl-CoA <=> 3-Methylcrotonyl-CoA. 5-Methyl-3-oxo-4-hexenoyl-CoA + CoA <=> 3-Methylcrotonyl-CoA + Acetyl-CoA (R08095, EC 2.3.1.16). Catalysed by acetyl-CoA acyltransferase: SACOL0211.
- 2,3,4,5-Tetrahydrodipicolinate <=> (2S,4S)-4-Hydroxy-2,3,4,5-tetrahydrodipicolinate. 2,3,4,5-Tetrahydrodipicolinate + NAD+ + H2O <=> (2S,4S)-4-Hydroxy-2,3,4,5-tetrahydrodipicolinate + NADH + H+ (R04198, EC 1.17.1.8). Catalysed by 4-hydroxy-tetrahydrodipicolinate reductase: dapB (SACOL1431).
- 2,3,4,5-Tetrahydrodipicolinate <=> (2S,4S)-4-Hydroxy-2,3,4,5-tetrahydrodipicolinate. 2,3,4,5-Tetrahydrodipicolinate + NADP+ + H2O <=> (2S,4S)-4-Hydroxy-2,3,4,5-tetrahydrodipicolinate + NADPH + H+ (R04199, EC 1.17.1.8). Catalysed by 4-hydroxy-tetrahydrodipicolinate reductase: dapB.
- 3-Sulfocatechol <=> 2-Hydroxymuconate. 3-Sulfocatechol + Oxygen + H2O <=> 2-Hydroxymuconate + Sulfite (R07795, EC 1.13.11.2). Catalysed by catechol 2,3-dioxygenase: SACOL1207, SACOL2533.
- Chloroacetaldehyde <=> Chloroacetic acid. Chloroacetaldehyde + NAD+ + H2O <=> Chloroacetic acid + NADH + H+ (R05286, EC 1.2.1.3). Catalysed by aldehyde dehydrogenase (NAD+): aldA1, SACOL2114.
- trans-3-Chloro-2-propene-1-ol <=> trans-3-Chloroallyl aldehyde. trans-3-Chloro-2-propene-1-ol + NAD+ <=> trans-3-Chloroallyl aldehyde + NADH + H+ (R05233, EC 1.1.1.1). Catalysed by acetaldehyde dehydrogenase / alcohol dehydrogenase: SACOL0135; alcohol dehydrogenase, propanol-preferring: SACOL0660.
- trans-3-Chloroallyl aldehyde <=> trans-3-Chloroacrylic acid. trans-3-Chloroallyl aldehyde + H2O <=> trans-3-Chloroacrylic acid + 2 H+ (R05237, EC 1.2.1.3). Catalysed by aldehyde dehydrogenase (NAD+): aldA1, SACOL2114.
- cis-3-Chloro-2-propene-1-ol <=> cis-3-Chloroallyl aldehyde. cis-3-Chloro-2-propene-1-ol + NAD+ <=> cis-3-Chloroallyl aldehyde + NADH + H+ (R05234, EC 1.1.1.1). Catalysed by acetaldehyde dehydrogenase / alcohol dehydrogenase: SACOL0135; alcohol dehydrogenase, propanol-preferring: SACOL0660.
- cis-3-Chloroallyl aldehyde <=> cis-3-Chloroacrylic acid. cis-3-Chloroallyl aldehyde + H2O <=> cis-3-Chloroacrylic acid + 2 H+ (R05238, EC 1.2.1.3). Catalysed by aldehyde dehydrogenase (NAD+): aldA1, SACOL2114.
- 3-Vinylcatechol <=> 2-Hydroxy-6-oxoocta-2,4,7-trienoate. 3-Vinylcatechol + Oxygen <=> 2-Hydroxy-6-oxoocta-2,4,7-trienoate (R05404, EC 1.13.11.2). Catalysed by catechol 2,3-dioxygenase: SACOL1207, SACOL2533.
- Benzoylacetyl-CoA <=> Benzoyl-CoA. Benzoylacetyl-CoA + CoA <=> Benzoyl-CoA + Acetyl-CoA (R05506, EC 2.3.1.16). Catalysed by acetyl-CoA acyltransferase: SACOL0211.
- 4-Chlorocatechol <=> 5-Chloro-2-hydroxymuconic semialdehyde. 4-Chlorocatechol + Oxygen <=> 5-Chloro-2-hydroxymuconic semialdehyde (R05406, EC 1.13.11.2). Catalysed by catechol 2,3-dioxygenase: SACOL1207, SACOL2533.
- Lactoyl-CoA <=> (S)-Lactate. Lactoyl-CoA + Acetate <=> (S)-Lactate + Acetyl-CoA (R05508, EC 2.8.3.1). Catalysed by propionate CoA-transferase: SACOL0215.
- 1-Hydroxymethylnaphthalene <=> 1-Naphthaldehyde. 1-Hydroxymethylnaphthalene + NAD+ <=> 1-Naphthaldehyde + NADH + H+ (R06917, EC 1.1.1.1). Catalysed by acetaldehyde dehydrogenase / alcohol dehydrogenase: SACOL0135; alcohol dehydrogenase, propanol-preferring: SACOL0660.
- (2-Naphthyl)methanol <=> 2-Naphthaldehyde. (2-Naphthyl)methanol + NAD+ <=> 2-Naphthaldehyde + NADH + H+ (R06927, EC 1.1.1.1). Catalysed by acetaldehyde dehydrogenase / alcohol dehydrogenase: SACOL0135; alcohol dehydrogenase, propanol-preferring: SACOL0660.
- (R)-Lactate <=> Methylglyoxal. (R)-Lactate <=> Methylglyoxal + H2O (R09796, EC 4.2.1.130). Catalysed by D-lactate dehydratase / protein deglycase: SACOL0597.
- Methanesulfonic acid <=> Sulfite. Methanesulfonic acid + Reduced FMN + Oxygen <=> FMN + Sulfite + H2O + Formaldehyde (R10206, EC 1.14.14.34, 1.14.14.5). Catalysed by FMN reductase: SACOL0410.
- 3,24-Dioxocholest-4-en-26-oyl-CoA <=> 3-Oxochol-4-en-24-oyl-CoA. 3,24-Dioxocholest-4-en-26-oyl-CoA + CoA <=> 3-Oxochol-4-en-24-oyl-CoA + Propanoyl-CoA (R13467, EC 2.3.1.16). Catalysed by acetyl-CoA acyltransferase: SACOL0211.
- 3,22-Dioxochol-4-en-24-oyl-CoA <=> 3-Oxopregnene-20-carboxyl-CoA. 3,22-Dioxochol-4-en-24-oyl-CoA + CoA <=> 3-Oxopregnene-20-carboxyl-CoA + Acetyl-CoA (R13471, EC 2.3.1.16). Catalysed by acetyl-CoA acyltransferase: SACOL0211.
- 3-[(3aS,4S,5R,7aS)-5-Hydroxy-7a-methyl-1-oxooctahydro-1H-inden-4-yl]-3-oxopropanoyl-CoA <=> (3aS,4S,5R,7aS)-5-Hydroxy-7a-methyl-1-oxooctahydro-1H-indene-4-carboxyl-CoA + Acetyl-CoA. 3-[(3aS,4S,5R,7aS)-5-Hydroxy-7a-methyl-1-oxooctahydro-1H-inden-4-yl]-3-oxopropanoyl-CoA + CoA <=> (3aS,4S,5R,7aS)-5-Hydroxy-7a-methyl-1-oxooctahydro-1H-indene-4-carboxyl-CoA + Acetyl-CoA (R13479, EC 2.3.1.16). Catalysed by acetyl-CoA acyltransferase: SACOL0211.
- 9-Carboxy-6-methyl-3,7-dioxononanoyl-CoA <=> 7-Carboxy-4-methyl-5-oxoheptanoyl-CoA. 9-Carboxy-6-methyl-3,7-dioxononanoyl-CoA + CoA <=> 7-Carboxy-4-methyl-5-oxoheptanoyl-CoA + Acetyl-CoA (R13483, EC 2.3.1.16). Catalysed by acetyl-CoA acyltransferase: SACOL0211.

[Modules complete in this genome]
- Formaldehyde assimilation, ribulose monophosphate pathway (M00345)
- Pentose phosphate pathway (Pentose phosphate cycle) (M00004)
- Pentose phosphate pathway, oxidative phase, glucose-6P => ribulose-5P (M00006)
- Pentose phosphate pathway, non-oxidative phase, fructose-6P => ribose-5P (M00007)
- Phosphate acetyltransferase-acetate kinase pathway, acetyl-CoA => acetate (M00579)
- Pentose phosphate pathway, archaea, fructose-6P => ribose-5P (M00580)
